agita_genomic (mishakula-group/Dechloromonas_agitata_GSM): Transport, Outer Membrane Porin
Organism: an organism or community that the file does not name
4 reactions and 1 gene.
The model file names no subsystems; reactions are grouped by the subsystem or pathway that their identifiers have in BiGG, VMH, KEGG or MetaCyc, so a group may be only a fragment of its pathway.

1. arsenite transp or ter via unip or t
   Arsenite0 [agitata_c] + 0.01 agitata_ASO3tex upper bound [fraction_reaction] <=> Arsenite0 [agitata_e] + 0.01 agitata_ASO3tex lower bound [fraction_reaction]
   Genes: agitata_NZ_KI912532_1_1598145_1599167
   MetaNetX MNXR96073

2. (R)-Propane-1,2-diol transport via diffusion (extracellular to periplasm)
   (R)-1,2-Propanediol0 [agitata_c] + 0.01 agitata__12PPDRtex upper bound [fraction_reaction] <=> (R)-1,2-Propanediol0 [agitata_e] + 0.01 agitata__12PPDRtex lower bound [fraction_reaction]
   MetaNetX MNXR94683

3. Dimethyl sulfoxide transport via diffusion (extracellular to periplasm)
   DMSO0 [agitata_c] + 0.01 agitata_DMSOtex upper bound [fraction_reaction] <=> DMSO0 [agitata_e] + 0.01 agitata_DMSOtex lower bound [fraction_reaction]
   MetaNetX MNXR97533

4. Indole transport via diffusion (extracellular to periplasm)
   indol0 [agitata_c] + 0.01 agitata_INDOLEtex upper bound [fraction_reaction] <=> indol0 [agitata_e] + 0.01 agitata_INDOLEtex lower bound [fraction_reaction]
   MetaNetX MNXR100836